A KEGG organism pathway
Organism: Vibrio anguillarum M3 (Prokaryotes > Bacteria > other Gammaproteobacteria > Vibrio)
Derived from the reference map by orthology, which does not show that the pathway is active here.
Only part of this genome's gene assignments is listed here.

Reactions
dTDP-4-oxo-6-deoxy-D-glucose <=> dTDP-4-dehydro-beta-L-rhamnose (R06514, EC 5.1.3.13). Catalysed by dTDP-4-dehydrorhamnose 3,5-epimerase: N175_02090.

Name of this pathway: Polyketide sugar unit biosynthesis - Vibrio anguillarum M3
KEGG pathway lag00523
Class: Metabolism > Metabolism of terpenoids and polyketides

Modules complete in this genome
dTDP-L-Rha biosynthesis, Glc-1P => dTDP-L-Rha (M00793)
